One subsystem of M_xanthus_V5_efflux_P_E_coli_1-3 (BondonMickael/M_xanthus-E_coli-Predation), a genome-scale metabolic model of an organism or community that the file does not name: 24 reactions and 14 genes.
The model file names no subsystems; reactions are grouped by the subsystem or pathway that their identifiers have in BiGG, VMH, KEGG or MetaCyc, so a group may be only a fragment of its pathway.

- 4 H+ + UroporphyrinogenI => 4 CO2 + CoproporphyrinogenI in the cytosol. Uroporphyrinogen I carboxy-lyase (EC 4.1.1.37), encoded by MXAN_5373.
- ATP + Cob(I)yrinate diamide + 2 H+ => Adenosyl cobyrinate diamide + Triphosphate in the cytosol. ATP:cob(I)yrinic acid-a,c-diamide Cobeta-adenosyltransferase (EC 2.5.1.17), encoded by MXAN_5941.
- 2 Cbi(II) + Reduced-Flavoproteins + 2 ATP + 6 H+ <=> Oxidized-Flavoproteins + 2 Adenosyl cobinamide + 2 Triphosphate in the cytosol. [c] (EC 2.5.1.17), encoded by MXAN_5941.
- Adenosyl cobinamide + GTP => Adenosyl cobinamide phosphate + GDP + H+ in the cytosol. rxn04413 (EC 2.7.1.156), no gene assigned.
- Adenosyl cobinamide phosphate + GTP => Adenosylcobinamide-GDP + H+ + PPi in the cytosol. Adenosyl cobinamide phosphate guanyltransferase (EC 2.7.7.62), no gene assigned.
- Adenosylcobinamide-GDP + alpha-Ribazole <=> Calomide + GMP + H+ in the cytosol. Adenosylcobalamin 5'-phosphate synthase (EC 2.7.8.26), no gene assigned.
- ATP + Cbl + H+ <=> Calomide + Triphosphate in the cytosol. ATP:cob(I)alamin Co-beta-adenosyltransferase (EC 2.5.1.17), encoded by MXAN_5941.
- 2 5-Aminolevulinate => 2 H2O + H+ + Porphobilinogen in the cytosol. 5-aminolevulinate hydro-lyase (adding 5-aminolevulinate and cyclizing; porphobilinogen-forming) [c] (EC 4.2.1.24), encoded by MXAN_4100.
- H2O + 4 Porphobilinogen => Hydroxymethylbilane + 4 NH3 in the cytosol. porphobilinogen:(4-[2-carboxyethyl]-3-[carboxymethyl]pyrrol-2-yl)methyltransferase (hydrolysing) [c] (EC 2.5.1.61, 4.3.1.8), encoded by MXAN_2656.
- Hydroxymethylbilane => H2O + UroporphyrinogenIII in the cytosol. Hydroxymethylbilane hydro-lyase(cyclizing) (EC 4.2.1.75), encoded by MXAN_2657.
- 4 H+ + UroporphyrinogenIII => 4 CO2 + CoproporphyrinogenIII in the cytosol. Uroporphyrinogen-III carboxy-lyase (EC 4.1.1.37), encoded by MXAN_5373.
- 2 S-Adenosyl-L-methionine + CoproporphyrinogenIII <=> 2 CO2 + 2 5'-Deoxyadenosine + 2 L-Methionine + ProtoporphyrinogenIX in the cytosol. coproporphyrinogen-III:S-adenosyl-L-methionine oxidoreductase(decarboxylating) [c] (EC 1.3.99.22, 1.3.98.3), encoded by MXAN_5532.
- 3 O2 + 2 ProtoporphyrinogenIX => 6 H2O + 2 Protoporphyrin in the cytosol. Protoporphyrinogen-IX:oxygen oxidoreductase (EC 1.3.3.4), encoded by MXAN_1293.
- Fe2+ + Protoporphyrin <=> 2 H+ + Heme in the cytosol. protoheme ferro-lyase (protoporphyrin-forming) [c] (EC 4.99.1.1), encoded by MXAN_1537.
- Farnesyldiphosphate + H2O + Heme => H+ + hemeO + PPi in the cytosol. protoheme IX farnesyltransferase [c] (EC 2.5.1.-), encoded by MXAN_5318.
- hemeO + O2 <=> H2O + hemeA in the cytosol. rxn05121, encoded by MXAN_0602.
- 3 O2 + ProtoporphyrinogenIX => 3 H2O2 + Protoporphyrin in the cytosol. protoporphyrinogen oxidase [c] (EC 1.3.3.4), encoded by MXAN_1293.
- CoproporphyrinogenIII + 2 H+ + O2 => 2 CO2 + 2 H2O + ProtoporphyrinogenIX in the cytosol. Coproporphyrinogen:oxygen oxidoreductase(decarboxylating) (EC 1.3.3.3), encoded by MXAN_6762.
- NAD + Precorrin 2 <=> 2 H+ + NADH + Sirohydrochlorin in the cytosol. S-Adenosyl-L-methionine:uroporphyrin-III C-methyltransferase (EC 1.3.1.76), encoded by MXAN_2339.
- 2 H+ + Siroheme <=> Fe2+ + Sirohydrochlorin in the cytosol. S-Adenosyl-L-methionine:uroporphyrin-III C-methyltransferase (EC 4.99.1.4), encoded by MXAN_2339.
- 5-Aminolevulinate <=> L-Glutamate1-semialdehyde in the cytosol. (S)-4-Amino-5-oxopentanoate 4,5-aminomutase (EC 5.4.3.8), encoded by MXAN_0395.
- ATP + Cobinamide + 2 H+ => Adenosyl cobinamide + Triphosphate in the cytosol. ATP:cobinamide Cobeta-adenosyltransferase (EC 2.5.1.17), encoded by MXAN_5941.
- Dimethylbenzimidazole + Nicotinate ribonucleotide => alpha-Ribazole 5'-phosphate + H+ + Niacin in the cytosol. Nicotinate-nucleotide:dimethylbenzimidazole phospho-D-ribosyltransferase (EC 2.4.2.21), no gene assigned.
- alpha-Ribazole 5'-phosphate + H2O => Phosphate + alpha-Ribazole in the cytosol. alpha-ribazole 5-phosphate phosphatase (EC 3.1.3.73), encoded by MXAN_2572.

Genes: MXAN_5373, MXAN_2656, MXAN_2657, MXAN_5941, MXAN_4100, MXAN_2339, MXAN_0395, MXAN_5532, MXAN_2572, MXAN_6762, MXAN_1293, MXAN_1537, MXAN_0602, MXAN_5318

Subsystem: Porphyrin and chlorophyll metabolism